# De Novo Triacylglycerol Biosynthesis TG(20:0/22:0/15:0) (SMP0158340)

Organism: Bos taurus
Category: Metabolite Pathway / Metabolic
Propagated by homology from SMP0026371

## Summary
A triglyceride (TG, triacylglycerol, TAG, or triacylglyceride) is an ester derived from glycerol and three fatty acids. Triglycerides are the main constituents of body fat in humans and other animals, as well as vegetable fat. They are also present in the blood to enable the bidirectional transference of adipose fat and blood glucose from the liver, and are a major component of human skin oils. (Wikipedia) De novo biosynthesis of triglycerides is also known as the phosphatidic acid pathway, and it is mainly associated with the liver and adipose tissue. All membrane-localized enzymes are coloured dark green in the image. First, dihydroxyacetone phosphate (or glycerone phosphate) from glycolysis is used by the cytosolic enzyme glycerol-3-phosphate dehydrogenase [NAD(+)] to synthesize sn-glycerol 3-phosphate. Second, the mitochondrial outer membrane enzyme glycerol-3-phosphate acyltransferase esterifies an acyl-group to the sn-1 position of sn-glycerol 3-phosphate to form 1-acyl-sn-glycerol 3-phosphate (lysophosphatidic acid or LPA). The next three steps are localized to the endoplasmic reticulum membrane. The enzyme 1-acyl-sn-glycerol-3-phosphate acyltransferase converts LPA into phosphatidic acid (1,2-diacyl-sn-glycerol 3-phosphate) by esterifying an acyl-group to the sn-2 position of the glycerol backbone. Next, magnesium-dependent phosphatidate phosphatase catalyzes the conversion of phosphatidic acid into diacylglycerol. Last, the enzyme diacylglycerol O-acyltransferase synthesizes triacylglycerol from diacylglycerol and a fatty acyl-CoA.

## Reactions among these elements
1. Dihydroxyacetone phosphate + NADH => Glycerol 3-phosphate + NAD; catalysed by Glycerol-3-phosphate dehydrogenase [NAD(+)], cytoplasmic (GPD1)
2. Eicosanoyl-CoA + Glycerol 3-phosphate => Coenzyme A + LysoPA(20:0/0:0); catalysed by Glycerol-3-phosphate acyltransferase (GNPAT)
3. LysoPA(20:0/0:0) + Docosanoyl-CoA => Coenzyme A + PA(20:0/22:0); catalysed by 1-Acyl-sn-glycerol-3-phosphate acyltransferase (AGPAT1)
4. PA(20:0/22:0) + Water => DG(20:0/22:0/0:0) + Phosphate; catalysed by Phosphatidate phosphatase
5. DG(20:0/22:0/0:0) + Pentadecanoyl-CoA => TG(20:0/22:0/15:0) + Coenzyme A; catalysed by Diacylglycerol O-acyltransferase

## Proteins
Glycerol-3-phosphate dehydrogenase [NAD(+)], cytoplasmic (GPD1, Q5EA88)

## Metabolites
Coenzyme A; DG(20:0/22:0/0:0); Dihydroxyacetone phosphate; Docosanoyl-CoA; Eicosanoyl-CoA; Glycerol 3-phosphate; Hydrogen Ion; LysoPA(20:0/0:0); NAD; NADH; PA(20:0/22:0); Pentadecanoyl-CoA; Phosphate; TG(20:0/22:0/15:0); Water

## References
PMID 16305752, PMID 16276094, PMID 11860120, PMID 19393038, PMID 11827942, PMID 12077321